Pathway: Phosphotransferase system (PTS) - Aeromonas hydrophila subsp. hydrophila AL09-71
KEGG pathway ahr02060
Organism: Aeromonas hydrophila subsp. hydrophila AL09-71 (Prokaryotes > Bacteria > other Gammaproteobacteria > Aeromonas)
Derived from the reference map by orthology, which does not show that the pathway is active here.
Class: Environmental Information Processing > Membrane transport

[Interactions and regulation (reference wiring, genes placed by orthology)]
  V428_16950 [ptsI] activates V428_16945 [ptsH] by phosphorylation.
  V428_16945 [ptsH] activates the complex of V428_16955 [crr] + V428_06445 [ptsG], V428_08710 [nagE]/V428_18570 [nagE], the complex of V428_07950 [malX] + V428_16955 [crr], V428_16615 [scrA], V428_16955 [crr], the complex of V428_21140 [treB] + V428_16955 [crr], the complex of murP + V428_16955 [crr], V428_02965 [mtlA], the complex of V428_11580 [manY] + V428_11570 [manXa], the complex of V428_04315 [agaV] + V428_04305 [agaE] + V428_04310 [agaW] + V428_04300 [agaF], V428_04300 [agaF] and the complex of V428_00955 [ulaA] + cmtB + V428_00960 [ulaB] by phosphorylation.
  The complex of V428_16955 [crr] + V428_06445 [ptsG] is linked to D-Glucose 6-phosphate (relation type not given).
  The complex of V428_11580 [manY] + V428_11570 [manXa] is linked to D-Mannose 6-phosphate (relation type not given).
  V428_08710 [nagE]/V428_18570 [nagE] is linked to N-Acetyl-D-glucosamine 6-phosphate (relation type not given).
  The complex of V428_07950 [malX] + V428_16955 [crr] is linked to Maltose 6'-phosphate/D-Glucose 6-phosphate (relation type not given).
  V428_16615 [scrA] is linked to Sucrose 6-phosphate (relation type not given).
  V428_16955 [crr] is linked to Arbutin 6-phosphate/Salicin 6-phosphate/6-Phospho-beta-D-glucosyl-(1,4)-D-glucose (relation type not given).
  V428_04300 [agaF] is linked to D-Galactosamine 6-phosphate (relation type not given).
  The complex of V428_04315 [agaV] + V428_04305 [agaE] + V428_04310 [agaW] + V428_04300 [agaF] is linked to N-Acetyl-D-galactosamine 6-phosphate (relation type not given).
  The complex of murP + V428_16955 [crr] is linked to N-Acetylmuramic acid 6-phosphate (relation type not given).
  The complex of V428_21140 [treB] + V428_16955 [crr] is linked to alpha,alpha'-Trehalose 6-phosphate (relation type not given).
  V428_02965 [mtlA] is linked to D-Mannitol 1-phosphate (relation type not given).
  The complex of V428_00955 [ulaA] + cmtB + V428_00960 [ulaB] is linked to L-Ascorbate 6-phosphate (relation type not given).
  V428_16950 [ptsI] activates V428_11540 [fruB]/V428_16945 [ptsH] by phosphorylation.
  V428_11540 [fruB]/V428_16945 [ptsH] activates V428_11550 [fruA]/V428_07900 [fruAb] by phosphorylation.
  D-Glucose is linked to the complex of V428_16955 [crr] + V428_06445 [ptsG] (relation type not given).
  D-Mannose is linked to the complex of V428_11580 [manY] + V428_11570 [manXa] (relation type not given).
  fruK is linked to beta-D-Fructose 1,6-bisphosphate (relation type not given).
  N-Acetyl-D-glucosamine is linked to V428_08710 [nagE]/V428_18570 [nagE] (relation type not given).
  Maltose/D-Glucose is linked to the complex of V428_07950 [malX] + V428_16955 [crr] (relation type not given).
  V428_03605 [ptsP] activates V428_21625 [ptsO] by phosphorylation.
  V428_21625 [ptsO] activates V428_07895 [ptsN]/V428_21635 [ptsN] by phosphorylation.
  Sucrose is linked to V428_16615 [scrA] (relation type not given).
  Arbutin/Salicin/Cellobiose is linked to V428_16955 [crr] (relation type not given).
  N-Acetyl-D-galactosamine is linked to the complex of V428_04315 [agaV] + V428_04305 [agaE] + V428_04310 [agaW] + V428_04300 [agaF] (relation type not given).
  D-Galactosamine is linked to V428_04300 [agaF] (relation type not given).
  Nitrogen is linked to V428_07895 [ptsN]/V428_21635 [ptsN] (relation type not given).
  alpha,alpha-Trehalose is linked to the complex of V428_21140 [treB] + V428_16955 [crr] (relation type not given).
  N-Acetylmuramate is linked to the complex of murP + V428_16955 [crr] (relation type not given).
  Mannitol is linked to V428_02965 [mtlA] (relation type not given).
  Ascorbate is linked to the complex of V428_00955 [ulaA] + cmtB + V428_00960 [ulaB] (relation type not given).

[Genes]
  V428_16950: phosphoenolpyruvate-protein phosphotransferase [K08483; EC 2.7.3.9]
  V428_16945: PTS sugar transporter [K02784]
  V428_16955: PTS system glucose-specific transporter subunit IIA [K02777; EC 2.7.1.-]
  V428_06445: PTS glucose transporter subunit IIBC [K02779; EC 2.7.1.199]
  V428_08710: PTS glucose transporter subunit IIBC [K02804; EC 2.7.1.193]
  V428_18570: PTS N-acetylglucosamine transporter subunit IIBC [K02804; EC 2.7.1.193]
  V428_07950: PTS maltose transporter subunit IICB [K02791; EC 2.7.1.199, 2.7.1.208]
  V428_16615: PTS system sucrose-specific transporter subuits IIBC [K02810; EC 2.7.1.211]
  V428_00665: PTS alpha-glucoside transporter subunit IIBC [K02750; EC 2.7.1.208, 2.7.1.-]
  V428_21140: PTS system trehalose(maltose)-specific transporter subunits IIBC [K02819; EC 2.7.1.201]
  murP (V428_02180): PTS system N-acetylmuramic acid transporter subunits IIBC [K11192; EC 2.7.1.192]
  V428_02965: PTS system mannitol-specific transporter subunit IICBA [K02800; EC 2.7.1.197]
  V428_11570: PTS fructose transporter subunit IIA [K02793; EC 2.7.1.191]
  V428_11580: PTS sorbose transporter subunit IIC [K02795]
  V428_04300: PTS N-acetylgalactosamine transporter subunit IIA [K02744; EC 2.7.1.-]
  V428_04315: PTS system N-acetylgalactosamine-specific transporter subunit IIB [K02745; EC 2.7.1.-]
  V428_04310: PTS system N-acetylgalactosamine-specific transporter subunit IIC [K02746]
  V428_04305: PTS system N-acetylgalactosamine-specific transporter subunit IID [K02747]
  cmtB (V428_00965): PTS system mannitol-specific transporter subunit IIA [K02821; EC 2.7.1.194]
  V428_00960: PTS ascorbate transporter subunit IIB [K02822; EC 2.7.1.194]
  V428_00955: PTS beta-glucoside transporter subunit IIBC [K03475]
  V428_11540: PTS galactitol transporter subunit IIA [K11183; EC 2.7.1.202]
  V428_11550: PTS fructose transporter subunit IIBC [K02770; EC 2.7.1.202]
  V428_07900: PTS fructose transporter subunit IIB [K02769; EC 2.7.1.202]
  fruK (V428_11545): 1-phosphofructokinase [K00882; EC 2.7.1.56]
  V428_03605: phosphoenolpyruvate-protein phosphotransferase [K08484; EC 2.7.3.9]
  V428_21625: phosphohistidinoprotein-hexose phosphotransferase [K08485]
  V428_07895: PTS fructose transporter subunit IIA [K02806; EC 2.7.1.-]
  V428_21635: PTS sugar transporter [K02806; EC 2.7.1.-]
